AGORA2 Acinetobacter baumannii OIFC098: Glutathione metabolism
Organism: Acinetobacter baumannii OIFC098
7 reactions and 10 genes.

- L-3-Cyanoalanine + L-glutamate + H+ <=> gamma-Glutamyl-beta-cyanoalanine + H2O in the cytosol. (5-Glutamyl)-peptide:amino-acid 5-glutamyltransferase (EC 2.3.2.2), encoded by ACIN5098_RS21380.
- L-3-Cyanoalanine + L-glutamate + 2 H+ => gamma-Glutamyl-3-aminopropiononitrile + CO2 + H2O in the cytosol. (5-Glutamyl)-peptide:amino-acid 5-glutamyltransferase (EC 2.3.2.2), encoded by ACIN5098_RS21380.
- L-cysteinylglycine + H2O => L-cysteine + Glycine in the cytosol. Alanyl Aminopeptidase (Cys-Gly) (EC 3.4.11.1, 3.4.11.2, 3.4.11.23, 3.4.13.-, 3.4.13.18), encoded by (ACIN5098_RS18765 or ACIN5098_RS17165) or ACIN5098_RS21825 or ACIN5098_RS05085 or ACIN5098_RS17425.
- ATP + L-cysteine + L-glutamate => ADP + gamma-L-Glutamyl-L-cysteine + H+ + phosphate in the cytosol. Gamma-Glutamylcysteine Synthetase (EC 6.3.2.2), encoded by ACIN5098_RS08865.
- ATP + gamma-L-Glutamyl-L-cysteine + Glycine => ADP + Reduced glutathione + H+ + phosphate in the cytosol. Glutathione Synthetase (EC 6.3.2.3), encoded by ACIN5098_RS07295.
- 2 Reduced glutathione + Hydrogen peroxide => Oxidized glutathione + 2 H2O in the cytosol. Glutathione Peroxidase (EC 1.11.1.9), encoded by ACIN5098_RS09705 or ACIN5098_RS07560.
- L-cysteinylglycine + L-glutamate => Reduced glutathione + H2O in the cytosol. Gamma-glutamyltransferase (EC 2.3.2.2), encoded by ACIN5098_RS21380.